De Novo Triacylglycerol Biosynthesis TG(20:3(8Z,11Z,14Z)/22:1(13Z)/20:5(5Z,8Z,11Z,14Z,17Z)) (PW162378)

Organism: Bos taurus
Category: Metabolic
Propagated by homology from PW036082

Summary
A triglyceride (TG, triacylglycerol, TAG, or triacylglyceride) is an ester derived from glycerol and three fatty acids. Triglycerides are the main constituents of body fat in humans and other animals, as well as vegetable fat. They are also present in the blood to enable the bidirectional transference of adipose fat and blood glucose from the liver, and are a major component of human skin oils. (Wikipedia) De novo biosynthesis of triglycerides is also known as the phosphatidic acid pathway, and it is mainly associated with the liver and adipose tissue. All membrane-localized enzymes are coloured dark green in the image. First, dihydroxyacetone phosphate (or glycerone phosphate) from glycolysis is used by the cytosolic enzyme glycerol-3-phosphate dehydrogenase [NAD(+)] to synthesize sn-glycerol 3-phosphate. Second, the mitochondrial outer membrane enzyme glycerol-3-phosphate acyltransferase esterifies an acyl-group to the sn-1 position of sn-glycerol 3-phosphate to form 1-acyl-sn-glycerol 3-phosphate (lysophosphatidic acid or LPA). The next three steps are localized to the endoplasmic reticulum membrane. The enzyme 1-acyl-sn-glycerol-3-phosphate acyltransferase converts LPA into phosphatidic acid (1,2-diacyl-sn-glycerol 3-phosphate) by esterifying an acyl-group to the sn-2 position of the glycerol backbone. Next, magnesium-dependent phosphatidate phosphatase catalyzes the conversion of phosphatidic acid into diacylglycerol. Last, the enzyme diacylglycerol O-acyltransferase synthesizes triacylglycerol from diacylglycerol and a fatty acyl-CoA.

Reactions among these elements
1. Dihydroxyacetone phosphate + NADH => Glycerol 3-phosphate + NAD; enzyme: Glycerol-3-phosphate dehydrogenase [NAD(+)], cytoplasmic (GPD1)
2. Dihomo-γ-Linolenoyl-CoA + Glycerol 3-phosphate => Coenzyme A + LysoPA(20:3(8Z,11Z,14Z)/0:0); enzyme: Glycerol-3-phosphate acyltransferase (GNPAT)
3. LysoPA(20:3(8Z,11Z,14Z)/0:0) + Erucoyl-CoA => Coenzyme A + PA(20:3(8Z,11Z,14Z)/22:1(13Z)); enzyme: 1-Acyl-sn-glycerol-3-phosphate acyltransferase (AGPAT1)
4. PA(20:3(8Z,11Z,14Z)/22:1(13Z)) + Water => DG(20:3(8Z,11Z,14Z)/22:1(13Z)/0:0) + Phosphate; enzyme: Phosphatidate phosphatase
5. DG(20:3(8Z,11Z,14Z)/22:1(13Z)/0:0) + Eicosapentaenoyl-CoA => TG(20:3(8Z,11Z,14Z)/22:1(13Z)/20:5(5Z,8Z,11Z,14Z,17Z)) + Coenzyme A; enzyme: Diacylglycerol O-acyltransferase

Proteins
Glycerol-3-phosphate dehydrogenase [NAD(+)], cytoplasmic (GPD1, Q5EA88)

Metabolites
Coenzyme A; DG(20:3(8Z,11Z,14Z)/22:1(13Z)/0:0); Dihomo-γ-Linolenoyl-CoA; Dihydroxyacetone phosphate; Eicosapentaenoyl-CoA; Erucoyl-CoA; Glycerol 3-phosphate; Hydrogen Ion; LysoPA(20:3(8Z,11Z,14Z)/0:0); NAD; NADH; PA(20:3(8Z,11Z,14Z)/22:1(13Z)); Phosphate; TG(20:3(8Z,11Z,14Z)/22:1(13Z)/20:5(5Z,8Z,11Z,14Z,17Z)); Water